Nitrogen cycle - Malaciobacter marinus
KEGG pathway amar01310
Organism: Malaciobacter marinus (Prokaryotes > Bacteria > Campylobacterota > Malaciobacter)
Genes are placed on KEGG's reference pathway by orthology. The organism may not use every step.
Class: Pathway map

Dissimilatory nitrate reduction, nitrate => ammonia (module M00530, complete in this genome)
(1) Nitrate => Nitrite. Nitrite + Acceptor + H2O <=> Nitrate + Reduced acceptor (R00798, EC 1.7.99.-). Catalysed by nitrate reductase (cytochrome): napA (AMRN_0475); nitrate reductase (cytochrome), electron transfer subunit: napB (AMRN_0472). Alternatively: 2 Ferrocytochrome + Nitrate <=> 2 Ferricytochrome + Nitrite + H2O (R03071, EC 1.9.6.1). Catalysed by nitrate reductase (cytochrome): napA.
(2) Nitrite => Ammonia. Ammonia + 2 H2O + 6 Ferricytochrome c <=> Nitrite + 6 Ferrocytochrome c + 6 H+ (R05712, EC 1.7.2.2). Catalysed by nitrite reductase (cytochrome c-552): nrfA (AMRN_0465); cytochrome c nitrite reductase small subunit: nrfH (AMRN_0466).

Further reactions
Nitrous oxide => Nitrogen. Nitrogen + 2 Ferricytochrome c + H2O <=> Nitrous oxide + 2 Ferrocytochrome c + 2 H+ (R02804, EC 1.7.2.4). Catalysed by nitrous-oxide reductase: nosZ (AMRN_2178).

Modules complete in this genome
Dissimilatory nitrate reduction, nitrate => ammonia (M00530)
